Glyoxylate Metabolism in an organism or community that the file does not name
Subsystem of SRR9205544.asm1 (Gibbons-Lab/2021_microbiome_course_data), a genome-scale metabolic model of an organism or community that the file does not name. It holds 5 reactions and 3 genes.
The model file names no subsystems; reactions are grouped by the subsystem or pathway that their identifiers have in BiGG, VMH, KEGG or MetaCyc, so a group may be only a fragment of its pathway.

reaction | equation | compartment | EC | gene rule | PMID
DHGLYH: Dehydroglycine Hydratase | Dehydroglycine + H2O + H+ → Glyoxylate + Ammonium | cytosol | - | none (spontaneous) | -
GLXCL: Glyoxalate carboligase | 2 Glyoxylate + H+ → 2-Hydroxy-3-oxopropanoate + CO2 | cytosol | 4.1.1.47 | k141_7_43 | -
GLYCLTDx: Glycolate dehydrogenase (NAD) | Glyoxylate + H+ + NADH → Glycolate + NAD+ | cytosol | 1.1.1.26, 1.1.1.29, 1.1.1.79 | k141_100_178 or k141_45_20 | -
GLYCLTDy: Glycolate dehydrogenase (NADP) | Glyoxylate + H+ + NADPH → Glycolate + NADP+ | cytosol | 1.1.1.79 | k141_100_178 or k141_45_20 | -
GLYCK: Glycerate kinase | ATP + (R)-Glycerate → 3-Phospho-D-glycerate + ADP + H+ | cytosol | 2.7.1.31 | - | -

Genes: k141_7_43, k141_100_178, k141_45_20